One subsystem of bin_41 (hariszaf/microbetag), a genome-scale metabolic model of an organism or community that the file does not name: 3 reactions and 4 genes.
The model file names no subsystems; reactions are grouped by the subsystem or pathway that their identifiers have in BiGG, VMH, KEGG or MetaCyc, so a group may be only a fragment of its pathway.

1. Amidase, EC 3.5.1.4
   Acetamide + H2O => Acetate + Ammonium  (cytosol)
   Genes: bin_41_peg_1111 or bin_41_peg_430
   Rhea 45048, 45049; KEGG R00321; MetaNetX MNXR95815

2. Choline dehydrogenase, EC 1.1.1.1
   Choline + NAD+ => Betaine aldehyde + H+ + NADH  (cytosol)
   Genes: bin_41_peg_5569
   Rhea 33051, 33052; KEGG R08557; MetaNetX MNXR96697

3. D amino acid oxidase, EC 1.4.3.19, 1.4.3.3
   D-Alanine + H2O + O2 => Hydrogen peroxide + Ammonium + Pyruvate  (cytosol)
   Genes: bin_41_peg_6109
   Rhea 22688, 22689; KEGG R05861; MetaNetX MNXR97134

Subsystem: Other Amino Acid Metabolism